One subsystem of bin1 (pavan-kumar-s/community_modelling), a genome-scale metabolic model of an organism or community that the file does not name: 17 reactions and 10 genes.

reaction | equation | compartment | EC | gene rule | PMID
Ethanol:NAD+ oxidoreductase | NAD + Ethanol <=> H+ + NADH + Acetaldehyde | cytosol | 1.1.1.1 | NODE_1_970365_969364 or NODE_1_857598_858713 | -
Glycerol:NAD+ oxidoreductase | NAD + Glycerol <=> H+ + NADH + D-Glyceraldehyde | cytosol | 1.1.1.21, 1.1.1.139 | NODE_1_1124877_1125860 or NODE_1_970365_969364 or NODE_1_588820_589674 or NODE_1_857598_858713 or NODE_1_1128246_1127326 or NODE_12_80119_81090 or NODE_2_496515_497324 | -
Retinol:NAD+ oxidoreductase | NAD + Retinol <=> H+ + NADH + Retinal | cytosol | 1.1.1.105 | NODE_1_970365_969364 or NODE_1_857598_858713 or NODE_3_258429_257626 | -
Propane-1,3-diol:NAD+ 1-oxidoreductase | H+ + NADH + Propanal <=> NAD + Optal | cytosol | 1.1.1.1 | NODE_1_970365_969364 or NODE_1_857598_858713 or NODE_35_47694_48833 | -
Phenylethylalcohol:NAD+ oxidoreductase | NAD + 2-phenylethanol <=> H+ + NADH + alpha-Tolualdehyde | cytosol | 1.1.1.1 | NODE_1_970365_969364 or NODE_1_874202_873123 or NODE_1_857598_858713 | -
4-Hydroxyphenylethanol:NAD+ oxidoreductase | NAD + Tyrosol <=> H+ + NADH + 4-Hydroxyphenylacetaldehyde | cytosol | 1.1.1.1 | NODE_1_970365_969364 or NODE_1_874202_873123 or NODE_1_857598_858713 | -
rxn03282 | NAD + 5beta-Cholestane-3alpha,7alpha,26-triol <=> H+ + NADH + 3alpha,7alpha-Dihydroxy-5beta-cholestan-26-al | cytosol | 1.1.1.1 | NODE_1_970365_969364 or NODE_1_857598_858713 | -
3,4-Dihydroxyphenylethyleneglycol:NAD+ oxidoreductase | NAD + 3,4-Dihydroxyphenylethyleneglycol <=> H+ + NADH + 3,4-Dihydroxymandelaldehyde | cytosol | 1.1.1.1 | NODE_1_970365_969364 or NODE_1_857598_858713 | -
3-Methylbutanol:NAD(P) oxidoreductase | NAD + Isoamyl alcohol <=> H+ + NADH + 3-Methylbutanal | cytosol | 1.1.1.1 | NODE_1_970365_969364 or NODE_1_857598_858713 | -
1-hydroxymethylnaphthalene:NAD+ oxidoreductase | NAD + 1-Naphthalenemethanol <=> H+ + NADH + 1-Naphthaldehyde | cytosol | 1.1.1.1 | NODE_1_970365_969364 or NODE_1_857598_858713 | -
(2-naphthyl)methanol:NAD+ oxidoreductase | NAD + (2-Naphthyl)methanol <=> H+ + NADH + 2-Naphthaldehyde | cytosol | 1.1.1.1 | NODE_1_970365_969364 or NODE_1_857598_858713 | -
Trichloroethanol:NAD+ oxidoreductase | H+ + NADH + Chloral hydrate => H2O + NAD + Trichloroethanol | cytosol | 1.1.1.1 | NODE_1_970365_969364 or NODE_1_857598_858713 | -
alcophosphamide:NAD+ oxidoreductase | H+ + NADH + Aldophosphamide <=> NAD + Alcophosphamide | cytosol | 1.1.1.1 | NODE_1_970365_969364 or NODE_1_857598_858713 | -
2-phenyl-1,3-propanediol monocarbamate:NAD+ oxidoreductase | NAD + 2-Phenyl-1,3-propanediol monocarbamate <=> H+ + NADH + 3-Carbamoyl-2-phenylpropionaldehyde | cytosol | 1.1.1.1 | NODE_1_970365_969364 or NODE_1_857598_858713 | -
4-hydroxy-5-phenyltetrahydro-1,3-oxazin-2-one:NAD+ oxidoreductase | NAD + 4-Hydroxy-5-phenyltetrahydro-1,3-oxazin-2-one <=> H+ + NADH + 5-Phenyl-1,3-oxazinane-2,4-dione | cytosol | 1.1.1.1 | NODE_1_970365_969364 or NODE_1_857598_858713 | -
trans-3-Chloro-2-propene-1-ol:NAD+ oxidoreductase | NAD + trans-3-Chloro-2-propene-1-ol <=> H+ + NADH + 3-Chloroallyl aldehyde | cytosol | 1.1.1.1 | NODE_1_970365_969364 or NODE_1_857598_858713 | -
cis-3-Chloro-2-propene-1-ol:NAD+ oxidoreductase | NAD + cis-3-Chloro-2-propene-1-ol <=> H+ + NADH + cis-3-Chloroallyl aldehyde | cytosol | 1.1.1.1 | NODE_1_970365_969364 or NODE_1_857598_858713 | -

Genes: NODE_1_970365_969364, NODE_1_857598_858713, NODE_1_1124877_1125860, NODE_1_588820_589674, NODE_1_1128246_1127326, NODE_12_80119_81090, NODE_2_496515_497324, NODE_3_258429_257626, NODE_35_47694_48833, NODE_1_874202_873123

Subsystem: acetaldehyde biosynthesis I